One subsystem of output_orthofinder_from_IAI1 (PaulineGHG/aucomana), a genome-scale metabolic model of an organism or community that the file does not name: 6 reactions and 4 genes.

1. multifunctional nucleoside diphosphate kinase and apyrimidinic endonuclease and 3'-phosphodiesterase
   GDP + ATP => ADP + GTP  (cytosol)
   Genes: LF82_1474

2. (p)ppGpp synthetase I/GTP pyrophosphokinase
   ATP + GDP => AMP + ppGpp + H+  (cytosol)
   Genes: (LF82_1845) or (LF82_2165)

3. bifunctional (p)ppGpp synthetase II and guanosine-3',5'-bis pyrophosphate 3'-pyrophosphohydrolase
   ppGpp + H2O => diphosphate + GDP  (cytosol)
   Genes: LF82_2165

4. (p)ppGpp synthetase I/GTP pyrophosphokinase
   ATP + GTP => pppGpp + AMP + H+  (cytosol)
   Genes: (LF82_1845) or (LF82_2165)

5. guanosine pentaphosphatase/exopolyphosphatase
   H2O + pppGpp => ppGpp + H+ + phosphate  (cytosol)
   Genes: LF82_0918

6. bifunctional (p)ppGpp synthetase II and guanosine-3',5'-bis pyrophosphate 3'-pyrophosphohydrolase
   pppGpp + H2O => GTP + diphosphate  (cytosol)
   Genes: LF82_2165

Subsystem: ppGpp biosynthesis